521006.8 (emmamglass/PATHGENN): Citrate cycle (TCA cycle)
Organism: Neisseria gonorrhoeae NCCP11945
11 reactions and 18 genes.
The model file names no subsystems; reactions are grouped by the subsystem or pathway that their identifiers have in BiGG, VMH, KEGG or MetaCyc, so a group may be only a fragment of its pathway.
Identifiers like ngk:NGK_0879 are KEGG genes, often of other species, which seem to stand in for this genome's matching genes.

1. Complex_II (rxn30643_c), EC 1.3.5.1
   Succinate + Q ⇌ Fumarate + QH2  (cytosol)
   Genes: ngk:NGK_0879 or ngo:NGO0923 or lhk:LHK_02418 or ngo:NGO0922 or ngo:NGO0921

2. Fumarate Hydratase (rxn33856_c), EC 4.2.1.2
   L-Malate ⇌ H2O + Fumarate  (cytosol)
   Genes: ngk:NGK_2008 or ncz:NCTC10294_01090 or ngk:NGK_0758

3. Citrate Synthase (rxn34204_c), EC 2.3.3.1, 2.3.3.16, 2.3.3.3
   H2O + Acetyl-CoA + Oxaloacetate → CoA + H+ + Citrate  (cytosol)
   Genes: ngo:NGO0918 or vtu:IX91_24070

4. Aconitate Hydratase (rxn33231_c), EC 4.2.1.3, 4.2.1.4
   Citrate ⇌ H2O + cis-Aconitate  (cytosol)
   Genes: teh:GKE56_06100 or ngo:NGO1231 or afa:UZ73_16120

5. Aconitate Hydratase, Cytoplasmic, Putative / Citrate Hydro-Lyase/Aconitase, Putative (rxn34304_c), EC 4.2.1.3
   cis-Aconitate + H2O ⇌ Isocitrate  (cytosol)
   Genes: teh:GKE56_06100 or ngo:NGO1231 or afa:UZ73_16120

6. Isocitrate:Nadp+ Oxidoreductase (rxn32171_c), EC 1.1.1.42
   NADP + Isocitrate ⇌ NADPH + H+ + Oxalosuccinate  (cytosol)
   Genes: ngk:NGK_0685

7. IDH (ambiguous) (rxn25051_c), EC 1.1.1.42, 4.1.1.-
   Oxalosuccinate + H+ → CO2 + 2-Oxoglutarate  (cytosol)
   Genes: ngk:NGK_0685

8. 2-Oxoglutarate Dehydrogenase E1 Component, Putative / Oxoglutarate Decarboxylase, Putative / Alpha-Ketoglutaric Dehydrogenase, Putative (rxn31217_c), EC 1.2.4.2
   2-Oxoglutarate + TPP + H+ → 3-Carboxy-1-hydroxypropyl-ThPP + CO2  (cytosol)
   Genes: ngk:NGK_0882

9. 2-oxoglutarate dehydrogenase E1 component, putative / oxoglutarate decarboxylase, putative / alpha-ketoglutaric dehydrogenase, putative (rxn31243_c), EC 1.2.4.2
   3-Carboxy-1-hydroxypropyl-ThPP + Enzyme N6-(lipoyl)lysine ⇌ TPP + S-Succinyldihydrolipoamide-E  (cytosol)
   Genes: ngk:NGK_0882

10. 2-oxoacid dehydrogenase family protein (rxn31235_c), EC 2.3.1.61
   Succinyl-CoA + Dihydrolipoamide-E ⇌ S-Succinyldihydrolipoamide-E + CoA  (cytosol)
   Genes: ngo:NGO0916

11. Succinate Thiokinase (rxn28991_c), EC 6.2.1.5
   ATP + CoA + Succinate ⇌ ADP + Phosphate + Succinyl-CoA  (cytosol)
   Genes: ngk:NGK_0887 or ngk:NGK_0888

Genes: ngk:NGK_0879, ngo:NGO0923, lhk:LHK_02418, ngo:NGO0922, ngo:NGO0921, ngk:NGK_2008, ncz:NCTC10294_01090, ngk:NGK_0758, teh:GKE56_06100, ngo:NGO1231, afa:UZ73_16120, ngk:NGK_0685, ngo:NGO0916, ngo:NGO0918, vtu:IX91_24070, ngk:NGK_0887, ngk:NGK_0888, ngk:NGK_0882